One subsystem of AGORA 1.03 Pseudomonas monteilii QM, a genome-scale metabolic model of Pseudomonas monteilii QM: 4 reactions and 4 genes.

1. Adenine Phosphoribosyltransferase, EC 2.4.2.7, 2.4.2.8
   Adenine + 5-Phospho-alpha-D-ribose 1-diphosphate → AMP + Diphosphate  (cytosol)
   Genes: g.24403.CDS.423

2. Guanine Phosphoribosyltransferase, EC 2.4.2.22, 2.4.2.7, 2.4.2.8
   Guanine + 5-Phospho-alpha-D-ribose 1-diphosphate → GMP + Diphosphate  (cytosol)
   Genes: g.24403.CDS.2252

3. Hypoxanthine Phosphoribosyltransferase (Hypoxanthine), EC 2.4.2.8
   Hypoxanthine + 5-Phospho-alpha-D-ribose 1-diphosphate → IMP + Diphosphate  (cytosol)
   Genes: g.24403.CDS.2252

4. uracil phosphoribosyltransferase, EC 2.4.2.9
   5-Phospho-alpha-D-ribose 1-diphosphate + uracil → Diphosphate + UMP  (cytosol)
   Genes: (g.24403.CDS.1277 or g.24403.CDS.2699) and (g.24403.CDS.1277)

Genes: g.24403.CDS.423, g.24403.CDS.2252, g.24403.CDS.1277, g.24403.CDS.2699

Subsystem: Nucleotide salvage pathway